One subsystem of AGORA2 Bacteroides dorei DSM 17855, a genome-scale metabolic model of Bacteroides dorei DSM 17855, version 2.01: 3 reactions and 8 genes.

1. Acetyl Coenzyme A Carboxylase, EC 6.4.1.2
   Acetyl-CoA + ATP + Bicarbonate => ADP + proton + Malonyl-CoA + hydrogenphosphate  (cytosol)
   Genes: 483217.6.peg.2366 or 483217.6.peg.2683 or 483217.6.peg.4370

2. Malonyl Coenzyme A-Acp Transacylase, EC 2.3.1.85
   acyl carrier protein + Malonyl-CoA <=> Coenzyme A + Malonyl-[acyl-carrier protein]  (cytosol)
   Genes: 483217.6.peg.776

3. Acetyl Coenzyme A Acp Transacylase, EC 2.3.1.38
   acyl carrier protein + Acetyl-CoA <=> Acetyl-ACP + Coenzyme A  (cytosol)
   Genes: (483217.6.peg.1882 and 483217.6.peg.1884 and 483217.6.peg.3) or (483217.6.peg.1919 and 483217.6.peg.3)

Genes: 483217.6.peg.2366, 483217.6.peg.2683, 483217.6.peg.4370, 483217.6.peg.1882, 483217.6.peg.1884, 483217.6.peg.3, 483217.6.peg.1919, 483217.6.peg.776

Subsystem: Fatty acid oxidation